Organism: Homo sapiens
Category: Metabolic

## Summary
A triglyceride (TG, triacylglycerol, TAG, or triacylglyceride) is an ester derived from glycerol and three fatty acids. Triglycerides are the main constituents of body fat in humans and other animals, as well as vegetable fat. They are also present in the blood to enable the bidirectional transference of adipose fat and blood glucose from the liver, and are a major component of human skin oils. (Wikipedia) De novo biosynthesis of triglycerides is also known as the phosphatidic acid pathway, and it is mainly associated with the liver and adipose tissue. All membrane-localized enzymes are coloured dark green in the image. First, dihydroxyacetone phosphate (or glycerone phosphate) from glycolysis is used by the cytosolic enzyme glycerol-3-phosphate dehydrogenase [NAD(+)] to synthesize sn-glycerol 3-phosphate. Second, the mitochondrial outer membrane enzyme glycerol-3-phosphate acyltransferase esterifies an acyl-group to the sn-1 position of sn-glycerol 3-phosphate to form 1-acyl-sn-glycerol 3-phosphate (lysophosphatidic acid or LPA). The next three steps are localized to the endoplasmic reticulum membrane. The enzyme 1-acyl-sn-glycerol-3-phosphate acyltransferase converts LPA into phosphatidic acid (1,2-diacyl-sn-glycerol 3-phosphate) by esterifying an acyl-group to the sn-2 position of the glycerol backbone. Next, magnesium-dependent phosphatidate phosphatase catalyzes the conversion of phosphatidic acid into diacylglycerol. Last, the enzyme diacylglycerol O-acyltransferase synthesizes triacylglycerol from diacylglycerol and a fatty acyl-CoA.

## Proteins
Glycerol-3-phosphate acyltransferase 1, mitochondrial (GPAM, Q9HCL2); Glycerol-3-phosphate dehydrogenase [NAD(+)], cytoplasmic (GPD1, P21695); 1-acyl-sn-glycerol-3-phosphate acyltransferase alpha (AGPAT1, Q99943); Diacylglycerol O-acyltransferase 1 (DGAT1, O75907); Phosphatidate phosphatase LPIN1 (LPIN1, Q14693)

## Metabolites
Coenzyme A; DG(14:0/18:3(9Z,12Z,15Z)/0:0); Dihydroxyacetone phosphate; Glycerol 3-phosphate; Hydrogen Ion; LPA(14:0/0:0); Meadoyl-CoA; NAD; NADH; PA(14:0/18:3(9Z,12Z,15Z)); Phosphate; TG(14:0/18:3(9Z,12Z,15Z)/20:3(5Z,8Z,11Z)); Tetradecanoyl-CoA; Water; alpha-Linolenoyl-CoA

## Steps
1. NADH + Dihydroxyacetone phosphate + Hydrogen Ion => NAD + Glycerol 3-phosphate; enzyme: Glycerol-3-phosphate dehydrogenase [NAD(+)], cytoplasmic (GPD1)
2. Tetradecanoyl-CoA + Glycerol 3-phosphate => Coenzyme A + LPA(14:0/0:0); enzyme: Glycerol-3-phosphate acyltransferase 1, mitochondrial (GPAM)
3. alpha-Linolenoyl-CoA + LPA(14:0/0:0) => Coenzyme A + PA(14:0/18:3(9Z,12Z,15Z)); enzyme: 1-acyl-sn-glycerol-3-phosphate acyltransferase alpha (AGPAT1)
4. Water + PA(14:0/18:3(9Z,12Z,15Z)) => DG(14:0/18:3(9Z,12Z,15Z)/0:0) + Phosphate; enzyme: Phosphatidate phosphatase LPIN1 (LPIN1)
5. DG(14:0/18:3(9Z,12Z,15Z)/0:0) + Meadoyl-CoA => Coenzyme A + TG(14:0/18:3(9Z,12Z,15Z)/20:3(5Z,8Z,11Z)); enzyme: Diacylglycerol O-acyltransferase 1 (DGAT1)

## Linked pathways
Glycolysis via Dihydroxyacetone phosphate

## References
PMID 18238778, PMID 21873652, PMID 16214399, PMID 8944226, PMID 24549054, PMID 7772607, PMID 14702039, PMID 17974005

Pathway: De Novo Triacylglycerol Biosynthesis TG(14:0/18:3(9Z,12Z,15Z)/20:3(5Z,8Z,11Z)) (SMP0016773, PW017648)